One subsystem of Model Exported from COBRA Toolbox (hongzhonglu/yeast_GEM_multi_omics_analysis), a genome-scale metabolic model of Saccharomyces cerevisiae S288C: 23 reactions and 12 genes.

1. 2-aceto-2-hydroxybutanoate synthase
   2-oxobutanoate + H+ + pyruvate => (S)-2-acetyl-2-hydroxybutanoate + carbon dioxide  (cytoplasm)
   Genes: (ILV6 [YCL009C] and ILV2 [YMR108W]) or ILV2 [YMR108W]

2. ketol-acid reductoisomerase (2-aceto-2-hydroxybutanoate)
   (S)-2-acetyl-2-hydroxybutanoate + H+ + NADPH => (2R,3R)-2,3-dihydroxy-3-methylpentanoate + NADP(+)  (cytoplasm)
   Genes: ILV5 [YLR355C]

3. dihydroxy-acid dehydratase (2,3-dihydroxy-3-methylpentanoate)
   (2R,3R)-2,3-dihydroxy-3-methylpentanoate => (S)-3-methyl-2-oxopentanoate + H2O  (cytoplasm)
   Genes: ILV3 [YJR016C]

4. isoleucine transaminase
   2-oxoglutarate + L-isoleucine <=> (S)-3-methyl-2-oxopentanoate + L-glutamate  (cytoplasm)
   Genes: BAT1 [YHR208W]

5. leucine transaminase
   2-oxoglutarate + L-leucine <=> 4-methyl-2-oxopentanoate + L-glutamate  (cytoplasm)
   Genes: BAT1 [YHR208W]

6. valine transaminase, mitochondiral
   2-oxoglutarate + L-valine <=> 3-methyl-2-oxobutanoate + L-glutamate  (cytoplasm)
   Genes: BAT1 [YHR208W]

7. 2-isopropylmalate synthase
   3-methyl-2-oxobutanoate + acetyl-CoA + H2O => 2-isopropylmalate + coenzyme A + H+  (cytoplasm)
   Genes: LEU4 [YNL104C]

8. 2-oxo-4-methyl-3-carboxypentanoate decarboxylation
   (2S)-2-isopropyl-3-oxosuccinate + H+ => 4-methyl-2-oxopentanoate + carbon dioxide  (cytoplasm)

9. 3-isopropylmalate dehydratase
   (2R,3S)-3-isopropylmalate <=> 2-isopropylmaleic acid + H2O  (cytoplasm)
   Genes: LEU1 [YGL009C]

10. 2-isopropylmalate hydratase
   2-isopropylmaleic acid + H2O <=> 2-isopropylmalate  (cytoplasm)
   Genes: LEU1 [YGL009C]

11. 3-isopropylmalate dehydrogenase
   (2R,3S)-3-isopropylmalate + NAD => (2S)-2-isopropyl-3-oxosuccinate + H+ + NADH  (cytoplasm)
   Genes: LEU2 [YCL018W]

12. 2-oxo-4-methyl-3-carboxypentanoate decarboxylation
   (2S)-2-isopropyl-3-oxosuccinate + H+ => 4-methyl-2-oxopentanoate + carbon dioxide  (cytoplasm)

13. leucine transaminase
   2-oxoglutarate + L-leucine <=> 4-methyl-2-oxopentanoate + L-glutamate  (cytoplasm)
   Genes: BAT2 [YJR148W]

14. isoleucine transaminase
   2-oxoglutarate + L-isoleucine <=> (S)-3-methyl-2-oxopentanoate + L-glutamate  (cytoplasm)
   Genes: BAT2 [YJR148W]

15. valine transaminase
   2-oxoglutarate + L-valine <=> 3-methyl-2-oxobutanoate + L-glutamate  (cytoplasm)
   Genes: BAT2 [YJR148W]

16. 2-isopropylmalate synthase
   3-methyl-2-oxobutanoate + acetyl-CoA + H2O => 2-isopropylmalate + coenzyme A + H+  (cytoplasm)
   Genes: LEU4 [YNL104C] or LEU9 [YOR108W]

17. acetolactate synthase
   H+ + 2 pyruvate => 2-acetyllactic acid + carbon dioxide  (cytoplasm)
   Genes: (ILV6 [YCL009C] and ILV2 [YMR108W]) or ILV2 [YMR108W]

18. acetohydroxy acid isomeroreductase
   2-acetyllactic acid + H+ + NADPH => (R)-2,3-dihydroxy-3-methylbutanoate + NADP(+)  (cytoplasm)
   Genes: ILV5 [YLR355C]

19. dihydroxy-acid dehydratase (2,3-dihydroxy-3-methylbutanoate)
   (R)-2,3-dihydroxy-3-methylbutanoate => 3-methyl-2-oxobutanoate + H2O  (cytoplasm)
   Genes: ILV3 [YJR016C]

20. 3-Hydroxy-2-methylpropanoyl-CoA hydrolase
   H2O + 3-hydroxy-2-methylpropanoyl-CoA => coenzyme A + H+ + 3-hydroxy-2-methylpropanoate  (cytoplasm)
   Genes: EHD3 [YDR036C]
   Note: added after new annotation (PR #142) | rxnDirection curated (PR #227)

21. (S)-Methylmalonate semialdehyde:NAD+ oxidoreductase
   H2O + NAD + (S)-Methylmalonate semialdehyde <=> 2 H+ + NADH + Methylmalonate  (cytoplasm)
   Genes: HFD1 [YMR110C]
   Note: added after new annotation (PR #142)

22. (2R,3S)-3-methylmalate:NAD+ oxidoreductase
   NAD + (2R,3S)-3-methylmalate => 2-oxobutanoate + carbon dioxide + NADH  (cytoplasm)
   Note: metabolites observed in metabolomics data (PR #156)

23. (S)-3-hydroxyisobutyryl-CoA hydrolase
   H2O + 3-hydroxyisobutyryl-CoA <=> coenzyme A + H+ + 3-hydroxyisobutyrate  (cytoplasm)
   Genes: EHD3 [YDR036C]
   Note: New rxns from databases curation (PR #304)

Subsystem: Valine, leucine and isoleucine metabolism